Organism: Escherichia coli IAI39
Category: Metabolite Pathway / Metabolic
Propagated by homology from SMP0002121

Summary:
Cyclopropane fatty acids (CFA) are synthesized by the modification of an unsaturated bond of acyl chains of phospholipid bilayers by methylenation via cyclopropane fatty acyl phospholipid synthase. CFA phospholipid synthase is a unique enzyme in that it acts on the nonpolar part of the phospholipids. The bond that is modified is about nine to eleven carbon atoms from the glycerol backbone. S-adenosyl-L-methionine donates a methylene group to the cis double bond of the unsaturated fatty acid. CFA synthase acts on phosphatidylethanolamine, phosphatidylglycerol and phosphatidylcholine. Cyclopropane fatty acids in the cytoplasmic membrane protect cells from ethanol, high osmotic pressure and other environmental stressors.

References:
PMID 1445840, PMID 9097039, PMID 9278503

Pathway: Cyclopropane Fatty Acid (CFA) Biosynthesis (SMP0350728, PW356517)